Phenylpropanoid biosynthesis in Escherichia coli 2788150
Subsystem of AGORA2 Escherichia coli 2788150, a genome-scale metabolic model of Escherichia coli 2788150, version 2.01. It holds 4 reactions and 2 genes.

- Coniferaldehyde + H2O + NADP+ <-> Ferulate + 2 H+ + NADPH in the cytosol. Coniferyl aldehyde:NADP oxidoreductase, encoded by WP_000173200.1 or EC2788150_RS18510.
- Coniferaldehyde + H2O + NAD+ <-> Ferulate + 2 H+ + NADH in the cytosol. Coniferyl aldehyde:NAD oxidoreductase, encoded by WP_000173200.1 or EC2788150_RS18510.
- H2O + NADP+ + Sinapaldehyde <-> 2 H+ + NADPH + Sinapate in the cytosol. sinapoyl aldehyde:NADP oxidoreductase, encoded by WP_000173200.1 or EC2788150_RS18510.
- H2O + NAD+ + Sinapaldehyde <-> 2 H+ + NADH + Sinapate in the cytosol. sinapoyl aldehyde:NAD oxidoreductase, encoded by WP_000173200.1 or EC2788150_RS18510.

Genes: WP_000173200.1, EC2788150_RS18510